One subsystem of Lactobacillus plantarum strain 43-3 (Tjmoutinho/Lactobacillus), a genome-scale metabolic model of Lactiplantibacillus plantarum: 5 reactions and 4 genes.
The model file names no subsystems; reactions are grouped by the subsystem or pathway that their identifiers have in BiGG, VMH, KEGG or MetaCyc, so a group may be only a fragment of its pathway.

1. beta-D-Galactosyl-1,4-beta-D-glucosylceramide galactohydrolase, EC 3.2.1.23
   H2O + LacCer ⇌ Galactose + Glucocerebroside  (cytosol)
   Genes: 1590_._191_._peg_._1282

2. beta-D-Galactosyl-1,4-beta-D-glucosylceramide galactohydrolase, EC 3.2.1.23
   H2O + LacCer ⇌ beta D-Galactose + Glucocerebroside  (cytosol)
   Genes: 1590_._191_._peg_._1282

3. Sphingomyelin cholinephosphohydrolase, EC 3.1.4.12
   H2O + Sphingomyelin ⇌ H+ + Ceramide + Phosphocholine  (cytosol)
   Genes: 1590_._191_._peg_._901

4. Acylneuraminyl hydrolase, EC 3.2.1.18
   Neu5Ac + Cerebroside ⇌ H2O + GM4  (cytosol)
   Genes: 1590_._191_._peg_._289

5. CDPcholine:sphingosine cholinephosphotransferase, EC 2.7.8.10
   CDPcholine + Sphingoid ⇌ CMP + H+ + Sphingosyl-phosphocholine  (cytosol)
   Genes: 1590_._191_._peg_._2912

Subsystem: Sphingolipid metabolism